Cyanoamino acid metabolism - Dokdonia sp. MED134
KEGG pathway dok00460
Organism: Dokdonia sp. MED134 (Prokaryotes > Bacteria > Bacteroidota > Dokdonia)
Projected from a reference pathway through KEGG orthologs, so not all of it need apply to this organism.
Class: Metabolism > Metabolism of other amino acids

## Reactions
alpha-Aminopropiononitrile => Alanine. alpha-Aminopropiononitrile + 2 H2O <=> Alanine + Ammonia (R03542, EC 3.5.5.1). Catalysed by nitrilase: MED134_11230.
gamma-Amino-gamma-cyanobutanoate => Glutamate. gamma-Amino-gamma-cyanobutanoate + 2 H2O <=> Glutamate + Ammonia (R01887, EC 3.5.5.1). Catalysed by nitrilase: MED134_11230.
L-Asparagine => L-Aspartate. L-Asparagine + H2O <=> L-Aspartate + Ammonia (R00485, EC 3.5.1.1). Catalysed by L-asparaginase: ansA1 (MED134_01325); L-asparaginase / beta-aspartyl-peptidase: ansA3 (MED134_09826).
3-Cyano-L-alanine => gamma-Glutamyl-beta-cyanoalanine. 3-Cyano-L-alanine + L-Glutamate <=> gamma-Glutamyl-beta-cyanoalanine + H2O (R03970, EC 2.3.2.2). Catalysed by gamma-glutamyltranspeptidase / glutathione hydrolase: ggt3 (MED134_03649), ggt1 (MED134_06174).
3-Aminopropiononitrile => gamma-Glutamyl-beta-aminopropiononitrile. 3-Aminopropiononitrile + L-Glutamate <=> gamma-Glutamyl-beta-aminopropiononitrile + H2O (R03971, EC 2.3.2.2). Catalysed by gamma-glutamyltranspeptidase / glutathione hydrolase: ggt3, ggt1.
Glycine <=> L-Serine. 5,10-Methylenetetrahydrofolate + Glycine + H2O <=> Tetrahydrofolate + L-Serine (R00945, EC 2.1.2.1). Catalysed by glycine hydroxymethyltransferase: glyA (MED134_06589).
